Pathway: Nucleotide excision repair - Rhizobium leguminosarum bv. trifolii WSM1689
KEGG pathway rlb03420
Organism: Rhizobium leguminosarum bv. trifolii WSM1689 (Prokaryotes > Bacteria > Alphaproteobacteria > Rhizobium)
The steps and any description are KEGG's general ones. This genome's genes are matched to them by orthology.
Class: Genetic Information Processing > Replication and repair

[Genes]
  RLEG3_20125: transcription-repair coupling factor [K03723; EC 5.6.2.4]
  RLEG3_20200: excinuclease ABC subunit A [K03701]
  RLEG3_23085: excinuclease ABC subunit B [K03702]
  RLEG3_16530: excinuclease ABC subunit C [K03703]
  RLEG3_11175: ATP-dependent DNA helicase [K03657; EC 5.6.2.4]
  RLEG3_24700: ATP-dependent DNA helicase [K03657; EC 5.6.2.4]
  RLEG3_33280: DNA polymerase I [K02335; EC 2.7.7.7]
  RLEG3_24780: NAD-dependent DNA ligase LigA [K01972; EC 6.5.1.2]
